Purine Metabolism in Mycobacterium tuberculosis H37Rv
Subsystem of M. tuberculosis iNJ661 (Braden-Griebel/mycogeneexplorer), a genome-scale metabolic model of Mycobacterium tuberculosis H37Rv. It holds 49 reactions and 59 genes.

1. Adenosine deaminase (ADA), EC 3.5.4.4
   Adenosine + H2O + H+ => Inosine + Ammonium  (cytosol)
   Genes: add [Rv3313c]

2. Inosine hydrolase (INSH), EC 3.2.2.8
   H2O + Inosine => Hypoxanthine + D-Ribose  (cytosol)
   Genes: iunH [Rv3393]

3. hypoxanthine phosphoribosyltransferase (Hypoxanthine) (HXPRT), EC 2.4.2.8
   Hypoxanthine + 5-Phospho-alpha-D-ribose 1-diphosphate => IMP + Diphosphate  (cytosol)
   Genes: hpt [Rv3624c]

4. adenylosuccinate synthase (ADSS), EC 6.3.4.4
   L-Aspartate + GTP + IMP => N6-(1,2-Dicarboxyethyl)-AMP + GDP + 2 H+ + Phosphate  (cytosol)
   Genes: purA [Rv0357c]

5. adenylsuccinate lyase (ADSL1r), EC 4.3.2.2
   N6-(1,2-Dicarboxyethyl)-AMP <=> AMP + Fumarate  (cytosol)
   Genes: purB [Rv0777] or purB [Rv0777] or purB [Rv0777] or purB [Rv0777]

6. adenylosuccinate lyase (ADSL2r), EC 4.3.2.2
   (S)-2-[5-Amino-1-(5-phospho-D-ribosyl)imidazole-4-carboxamido]succinate <=> 5-Amino-1-(5-Phospho-D-ribosyl)imidazole-4-carboxamide + Fumarate  (cytosol)
   Genes: purB [Rv0777] or purB [Rv0777] or purB [Rv0777] or purB [Rv0777]

7. phosphoribosylaminoimidazolecarboxamide formyltransferase (AICART), EC 2.1.2.3
   10-Formyltetrahydrofolate + 5-Amino-1-(5-Phospho-D-ribosyl)imidazole-4-carboxamide <=> 5-Formamido-1-(5-phospho-D-ribosyl)imidazole-4-carboxamide + 5,6,7,8-Tetrahydrofolate  (cytosol)
   Genes: purH [Rv0957]

8. phosphoribosylaminoimidazolecarboxamide formyltransferase 2 (AICART2), EC 6.3.4.23
   5-Amino-1-(5-Phospho-D-ribosyl)imidazole-4-carboxamide + ATP + Formate <=> ADP + 5-Formamido-1-(5-phospho-D-ribosyl)imidazole-4-carboxamide + Phosphate  (cytosol)

9. IMP cyclohydrolase (IMPC), EC 3.5.4.10
   H2O + IMP <=> 5-Formamido-1-(5-phospho-D-ribosyl)imidazole-4-carboxamide  (cytosol)
   Genes: purH [Rv0957]

10. phosphoribosylglycinamide formyltransferase (GARFT), EC 2.1.2.2
   10-Formyltetrahydrofolate + N1-(5-Phospho-D-ribosyl)glycinamide <=> N2-Formyl-N1-(5-phospho-D-ribosyl)glycinamide + H+ + 5,6,7,8-Tetrahydrofolate  (cytosol)
   Genes: purT [Rv0389] or purN [Rv0956]

11. phosphoribosylformylglycinamidine synthase (PRFGS), EC 6.3.5.3
   ATP + N2-Formyl-N1-(5-phospho-D-ribosyl)glycinamide + L-Glutamine + H2O => ADP + 2-(Formamido)-N1-(5-phospho-D-ribosyl)acetamidine + L-Glutamate + H+ + Phosphate  (cytosol)
   Genes: purQ [Rv0788] and purL [Rv0803]

12. phosphoribosylaminoimidazole synthase (PRAIS), EC 6.3.3.1
   ATP + 2-(Formamido)-N1-(5-phospho-D-ribosyl)acetamidine => ADP + 5-amino-1-(5-phospho-D-ribosyl)imidazole + 2 H+ + Phosphate  (cytosol)
   Genes: purM [Rv0809]

13. phosphoribosylaminoimidazole carboxylase (AIRCr), EC 4.1.1.21
   5-amino-1-(5-phospho-D-ribosyl)imidazole + CO2 <=> 5-amino-1-(5-phospho-D-ribosyl)imidazole-4-carboxylate + H+  (cytosol)
   Genes: (purK [Rv3276c] and pmmA [Rv3257c]) or (purK [Rv3276c] and purE [Rv3275c])

14. phosphoribosylaminoimidazolesuccinocarboxamide synthase (PRASCS), EC 6.3.2.6
   5-amino-1-(5-phospho-D-ribosyl)imidazole-4-carboxylate + L-Aspartate + ATP <=> (S)-2-[5-Amino-1-(5-phospho-D-ribosyl)imidazole-4-carboxamido]succinate + ADP + H+ + Phosphate  (cytosol)
   Genes: purC [Rv0780]

15. IMP dehydrogenase (IMPD), EC 1.1.1.205
   H2O + IMP + NAD+ => H+ + NADH + Xanthosine 5'-phosphate  (cytosol)
   Genes: guaB3 [Rv3410c] and guaB1 [Rv1843c] and guaB2 [Rv3411c]

16. GMP synthase (GMPS2), EC 6.3.5.2
   ATP + L-Glutamine + H2O + Xanthosine 5'-phosphate => AMP + L-Glutamate + GMP + 2 H+ + Diphosphate  (cytosol)
   Genes: guaA [Rv3396c]

17. guanylate kinase (GMP:ATP) (GK1), EC 2.7.4.8
   ATP + GMP <=> ADP + GDP  (cytosol)
   Genes: gmk [Rv1389]

18. purine-nucleoside phosphorylase (Inosine) (PUNP5), EC 2.4.2.1
   Inosine + Phosphate <=> Hypoxanthine + alpha-D-Ribose 1-phosphate  (cytosol)
   Genes: deoD [Rv3307]

19. purine-nucleoside phosphorylase (Deoxyinosine) (PUNP6), EC 2.4.2.1
   Deoxyinosine + Phosphate <=> 2-Deoxy-D-ribose 1-phosphate + Hypoxanthine  (cytosol)
   Genes: deoD [Rv3307]

20. purine-nucleoside phosphorylase (Deoxyadenosine) (PUNP2), EC 2.4.2.1
   Deoxyadenosine + Phosphate <=> 2-Deoxy-D-ribose 1-phosphate + Adenine  (cytosol)
   Genes: deoD [Rv3307]

21. purine-nucleoside phosphorylase (Deoxyguanosine) (PUNP4), EC 2.4.2.1
   Deoxyguanosine + Phosphate <=> 2-Deoxy-D-ribose 1-phosphate + Guanine  (cytosol)
   Genes: deoD [Rv3307]

22. thymidine phosphorylase (TMDPP), EC 2.4.2.4
   Phosphate + Thymidine <=> 2-Deoxy-D-ribose 1-phosphate + Thymine  (cytosol)
   Genes: deoA [Rv3314c]

23. purine-nucleoside phosphorylase (Guanosine) (PUNP3), EC 2.4.2.1
   Guanosine + Phosphate <=> Guanine + alpha-D-Ribose 1-phosphate  (cytosol)
   Genes: deoD [Rv3307]

24. purine-nucleoside phosphorylase (Adenosine) (PUNP1), EC 2.4.2.1
   Adenosine + Phosphate <=> Adenine + alpha-D-Ribose 1-phosphate  (cytosol)
   Genes: deoD [Rv3307]

25. adenine phosphoribosyltransferase (ADPT), EC 2.4.2.7
   Adenine + 5-Phospho-alpha-D-ribose 1-diphosphate => AMP + Diphosphate  (cytosol)
   Genes: apt [Rv2584c]

26. purine-nucleoside phosphorylase (Xanthosine) (PUNP7), EC 2.4.2.1
   Phosphate + Xanthosine <=> alpha-D-Ribose 1-phosphate + Xanthine  (cytosol)
   Genes: deoD [Rv3307]

27. adenylate kinase (ADK1), EC 2.7.4.3
   AMP + ATP <=> 2 ADP  (cytosol)
   Genes: adk [Rv0733]

28. adenylate cyclase (ADNCYC), EC 4.6.1.1
   ATP => cAMP + Diphosphate  (cytosol)
   Genes: (Rv1264 or Rv1320c and Rv1319c and Rv1318c or Rv1647 or cya [Rv1625c]) or (Rv2435c)

29. _3',5'-cyclic-nucleotide phosphodiesterase (PDE1), EC 3.1.4.17
   cAMP + H2O => AMP + H+  (cytosol)
   Genes: Rv0805

30. ATP synthase (four protons for one ATP) (ATPS4r), EC 3.6.3.14
   ADP [cytosol] + 4 H+ [extraorganism] + Phosphate [cytosol] <=> ATP [cytosol] + H2O [cytosol] + 3 H+ [cytosol]
   Genes: atpF [Rv1306] and atpG [Rv1309] and atpB [Rv1304] and atpH [Rv1307] and atpE [Rv1305] and atpA [Rv1308] and atpD [Rv1310] and atpC [Rv1311]

31. cytochrome-c oxidase (2 protons) (CYO1b), EC 1.9.3.1
   2 Ferrocytochrome c + 0.5 O2 => 2 Ferricytochrome c + H2O  (cytosol)
   Genes: ctaE [Rv2193] and Rv1451 and ctaD [Rv3043c] and ctaC [Rv2200c]

32. deoxyguanylate kinase (dGMP:ATP) (DGK1), EC 2.7.4.8
   ATP + dGMP <=> ADP + dGDP  (cytosol)
   Genes: gmk [Rv1389]

33. glutamine phosphoribosyldiphosphate amidotransferase (GLUPRT), EC 2.4.2.14
   L-Glutamine + H2O + 5-Phospho-alpha-D-ribose 1-diphosphate => L-Glutamate + Diphosphate + 5-Phospho-beta-D-ribosylamine  (cytosol)
   Genes: hisH [Rv1602] or purF [Rv0808]

34. phosphoribosylglycinamide synthase (PRAGSr), EC 6.3.4.13
   ATP + Glycine + 5-Phospho-beta-D-ribosylamine <=> ADP + N1-(5-Phospho-D-ribosyl)glycinamide + H+ + Phosphate  (cytosol)
   Genes: purD [Rv0772]

35. GTP diphosphokinase (GTPDPK), EC 2.7.6.5
   ATP + GTP => AMP + Guanosine 3'-diphosphate 5'-triphosphate + H+  (cytosol)
   Genes: relA [Rv2583c]

36. GTP diphosphohydrolase (GTPH1), EC 3.6.1.5
   GTP + 2 H2O => GMP + 2 H+ + 2 Phosphate  (cytosol)
   Genes: relA [Rv2583c]

37. guanylate cyclase (GUACYC), EC 4.6.1.2
   GTP => 3',5'-Cyclic GMP + Diphosphate  (cytosol)
   Genes: Rv2435c

38. _3',5'-cyclic-nucleotide phosphodiesterase (PDE4), EC 3.1.4.17
   3',5'-Cyclic GMP + H2O => GMP + H+  (cytosol)
   Genes: Rv0805

39. Nucleoside triphosphate tripolyhydrolase (NTPTP1), EC 3.1.5.1
   dGTP + H2O => Deoxyguanosine + Inorganic triphosphate  (cytosol)
   Genes: dgt [Rv2344c]

40. adenylate kinase (Inorganic triphosphate) (ADK2), EC 2.7.4.3
   AMP + Inorganic triphosphate <=> ADP + Diphosphate  (cytosol)
   Genes: adk [Rv0733]

41. Nucleoside triphosphate tripolyhydrolase (NTPTP2), EC 3.1.5.1
   GTP + H2O => Guanosine + Inorganic triphosphate  (cytosol)
   Genes: dgt [Rv2344c]

42. polyphosphate kinase (PPK2), EC 2.7.4.1
   ATP + Diphosphate => ADP + Inorganic triphosphate  (cytosol)
   Genes: ppk1 [Rv2984]

43. ribonucleoside-diphosphate reductase (ADP) (RNDR1), EC 1.17.4.1
   ADP + Reduced thioredoxin => dADP + H2O + Oxidized thioredoxin  (cytosol)
   Genes: nrdF1 [Rv1981c] and nrdZ [Rv0570]

44. ribonucleoside-diphosphate reductase (GDP) (RNDR2), EC 1.17.4.1
   GDP + Reduced thioredoxin => dGDP + H2O + Oxidized thioredoxin  (cytosol)
   Genes: (nrdF2 [Rv3048c] and nrdE [Rv3051c]) or (nrdF2 [Rv3048c] and nrdE [Rv3051c])

45. ribonucleoside-diphosphate reductase (CDP) (RNDR3), EC 1.17.4.1
   CDP + Reduced thioredoxin => dCDP + H2O + Oxidized thioredoxin  (cytosol)
   Genes: (nrdF2 [Rv3048c] and nrdE [Rv3051c]) or (nrdF2 [Rv3048c] and nrdE [Rv3051c])

46. ribonucleoside-diphosphate reductase (UDP) (RNDR4), EC 1.17.4.1
   Reduced thioredoxin + UDP => dUDP + H2O + Oxidized thioredoxin  (cytosol)
   Genes: nrdF1 [Rv1981c] and nrdZ [Rv0570]

47. sulfate adenylyltransferase (SADT), EC 2.7.7.4
   ATP + H+ + Sulfate => Adenosine 5'-phosphosulfate + Diphosphate  (cytosol)
   Genes: Rv1286 and cysD [Rv1285]

48. adenylyl-sulfate kinase (ADSK), EC 2.7.1.25
   Adenosine 5'-phosphosulfate + ATP => ADP + H+ + 3'-Phosphoadenylyl sulfate  (cytosol)
   Genes: Rv1286 and cysD [Rv1285]

49. urease (UREA), EC 3.5.1.5
   H2O + 2 H+ + Urea => CO2 + 2 Ammonium  (cytosol)
   Genes: ureA [Rv1848] and ureC [Rv1850] and ureB [Rv1849]